A KEGG organism pathway
Organism: Cellvibrio sp. PSBB023 (Prokaryotes > Bacteria > other Gammaproteobacteria > Cellvibrio)
Projected from a reference pathway through KEGG orthologs, so not all of it need apply to this organism.

[Reaction sequence 1]
1) D-Galactose <=> alpha-D-Galactose (R10619, EC 5.1.3.3). Catalysed by aldose 1-epimerase: B0D95_20050.
2) alpha-D-Galactose => alpha-D-Galactose 1-phosphate. ATP + alpha-D-Galactose <=> ADP + alpha-D-Galactose 1-phosphate (R01092, EC 2.7.1.6). Catalysed by galactokinase: B0D95_03520.
3) alpha-D-Galactose 1-phosphate + UDP-glucose <=> UDP-alpha-D-galactose + D-Glucose 1-phosphate. UDP-glucose + alpha-D-Galactose 1-phosphate <=> D-Glucose 1-phosphate + UDP-alpha-D-galactose (R00955, EC 2.7.7.12). Catalysed by UDPglucose--hexose-1-phosphate uridylyltransferase: B0D95_03515.
4) UDP-alpha-D-galactose <=> UDP-glucose. UDP-glucose <=> UDP-alpha-D-galactose (R00291, EC 5.1.3.2). Catalysed by UDP-glucose 4-epimerase: B0D95_19555.

[Further reactions]
D-Galactose <=> D-Tagatose (R13545, EC 5.3.1.4). Catalysed by L-arabinose isomerase: B0D95_19855.
Lactose => alpha-D-Glucose + D-Galactose. Lactose + H2O <=> alpha-D-Glucose + D-Galactose (R01678, EC 3.2.1.23). Catalysed by beta-galactosidase: B0D95_04510.
alpha-D-Glucose <=> alpha-D-Glucose 6-phosphate. ATP + alpha-D-Glucose <=> ADP + alpha-D-Glucose 6-phosphate (R01786, EC 2.7.1.2). Catalysed by glucokinase: B0D95_03570.
Galactan => D-Galactose. Galactan + H2O <=> D-Galactose + Galactan (R01105, EC 3.2.1.23). Catalysed by beta-galactosidase: B0D95_04510.
alpha-D-Galactosyl-(1->3)-1D-myo-inositol <=> D-Galactose + myo-Inositol. alpha-D-Galactosyl-(1->3)-1D-myo-inositol + H2O <=> myo-Inositol + D-Galactose (R01194, EC 3.2.1.22). Catalysed by alpha-galactosidase: B0D95_16685.
Raffinose => Sucrose. Raffinose + H2O <=> D-Galactose + Sucrose (R01103, EC 3.2.1.22). Catalysed by alpha-galactosidase: B0D95_16685.
Sucrose => D-Glucose + D-Fructose. Sucrose + H2O <=> D-Fructose + D-Glucose (R00801, EC 3.2.1.20, 3.2.1.26). Catalysed by alpha-glucosidase: B0D95_18160, B0D95_19980, B0D95_20065; beta-fructofuranosidase: B0D95_01010.
Raffinose => Melibiose. Raffinose + H2O <=> Melibiose + D-Fructose (R02410, EC 3.2.1.26). Catalysed by beta-fructofuranosidase: B0D95_01010.
Melibiose => D-Galactose + D-Glucose. Melibiose + H2O <=> D-Galactose + D-Glucose (R01101, EC 3.2.1.22). Catalysed by alpha-galactosidase: B0D95_16685.
Stachyose => D-Galactose + Raffinose. Stachyose + H2O <=> Raffinose + D-Galactose (R03634, EC 3.2.1.22). Catalysed by alpha-galactosidase: B0D95_16685.
Stachyose => D-Gal alpha 1->6D-Gal alpha 1->6D-Glucose. Stachyose + H2O <=> D-Gal alpha 1->6D-Gal alpha 1->6D-Glucose + D-Fructose (R03635, EC 3.2.1.26). Catalysed by beta-fructofuranosidase: B0D95_01010.
D-Gal alpha 1->6D-Gal alpha 1->6D-Glucose => Melibiose + D-Galactose. D-Gal alpha 1->6D-Gal alpha 1->6D-Glucose + H2O <=> D-Galactose + Melibiose (R05549, EC 3.2.1.22). Catalysed by alpha-galactosidase: B0D95_16685.
D-Glucose 1-phosphate <=> UDP-glucose. UTP + D-Glucose 1-phosphate <=> Diphosphate + UDP-glucose (R00289, EC 2.7.7.9). Catalysed by UTP--glucose-1-phosphate uridylyltransferase: B0D95_04260.
D-Glucose 1-phosphate <=> alpha-D-Glucose 6-phosphate (R00959, EC 5.4.2.2). Catalysed by phosphoglucomutase: B0D95_05010; phosphomannomutase / phosphoglucomutase: B0D95_15375.
3-beta-D-Galactosyl-sn-glycerol <=> Glycerol + D-Galactose. 3-beta-D-Galactosyl-sn-glycerol + H2O <=> D-Galactose + Glycerol (R01104, EC 3.2.1.22). Catalysed by alpha-galactosidase: B0D95_16685.
Epimelibiose <=> D-Mannose + D-Galactose. Epimelibiose + H2O <=> D-Mannose + D-Galactose (R01329, EC 3.2.1.22). Catalysed by alpha-galactosidase: B0D95_16685.
Melibiitol <=> D-Sorbitol + D-Galactose. Melibiitol + H2O <=> D-Sorbitol + D-Galactose (R02926, EC 3.2.1.22). Catalysed by alpha-galactosidase: B0D95_16685.

The pathway described above: Galactose metabolism - Cellvibrio sp. PSBB023
KEGG pathway ceb00052
Class: Metabolism > Carbohydrate metabolism

[Modules complete in this genome]
Galactose degradation, Leloir pathway, galactose => alpha-D-glucose-1P (M00632)
UDP-Gal biosynthesis, Gal => UDP-Gal (M00554)
